De Novo Triacylglycerol Biosynthesis TG(20:0/a-25:0/i-19:0) (SMP0034065, PW034967)

Organism: Homo sapiens
Category: Metabolic

Description:
A triglyceride (TG, triacylglycerol, TAG, or triacylglyceride) is an ester derived from glycerol and three fatty acids. Triglycerides are the main constituents of body fat in humans and other animals, as well as vegetable fat. They are also present in the blood to enable the bidirectional transference of adipose fat and blood glucose from the liver, and are a major component of human skin oils. (Wikipedia) De novo biosynthesis of triglycerides is also known as the phosphatidic acid pathway, and it is mainly associated with the liver and adipose tissue. All membrane-localized enzymes are coloured dark green in the image. First, dihydroxyacetone phosphate (or glycerone phosphate) from glycolysis is used by the cytosolic enzyme glycerol-3-phosphate dehydrogenase [NAD(+)] to synthesize sn-glycerol 3-phosphate. Second, the mitochondrial outer membrane enzyme glycerol-3-phosphate acyltransferase esterifies an acyl-group to the sn-1 position of sn-glycerol 3-phosphate to form 1-acyl-sn-glycerol 3-phosphate (lysophosphatidic acid or LPA). The next three steps are localized to the endoplasmic reticulum membrane. The enzyme 1-acyl-sn-glycerol-3-phosphate acyltransferase converts LPA into phosphatidic acid (1,2-diacyl-sn-glycerol 3-phosphate) by esterifying an acyl-group to the sn-2 position of the glycerol backbone. Next, magnesium-dependent phosphatidate phosphatase catalyzes the conversion of phosphatidic acid into diacylglycerol. Last, the enzyme diacylglycerol O-acyltransferase synthesizes triacylglycerol from diacylglycerol and a fatty acyl-CoA.

Proteins:
Glycerol-3-phosphate acyltransferase 1, mitochondrial (GPAM, Q9HCL2); Glycerol-3-phosphate dehydrogenase [NAD(+)], cytoplasmic (GPD1, P21695); 1-acyl-sn-glycerol-3-phosphate acyltransferase alpha (AGPAT1, Q99943); Diacylglycerol O-acyltransferase 1 (DGAT1, O75907); Phosphatidate phosphatase LPIN1 (LPIN1, Q14693)

Metabolites:
Anteisopentacosanoyl-CoA; Coenzyme A; DG(20:0/a-25:0/0:0); Dihydroxyacetone phosphate; Eicosanoyl-CoA; Glycerol 3-phosphate; Hydrogen Ion; Isononadecanoyl-CoA; LPA(20:0/0:0); NAD; NADH; PA(20:0/a-25:0); Phosphate; TG(20:0/a-25:0/i-19:0); Water

Steps:
1. NADH + Dihydroxyacetone phosphate + Hydrogen Ion => NAD + Glycerol 3-phosphate; catalyst: Glycerol-3-phosphate dehydrogenase [NAD(+)], cytoplasmic (GPD1)
2. Eicosanoyl-CoA + Glycerol 3-phosphate => Coenzyme A + LPA(20:0/0:0); catalyst: Glycerol-3-phosphate acyltransferase 1, mitochondrial (GPAM)
3. LPA(20:0/0:0) + Anteisopentacosanoyl-CoA => Coenzyme A + PA(20:0/a-25:0); catalyst: 1-acyl-sn-glycerol-3-phosphate acyltransferase alpha (AGPAT1)
4. Water + PA(20:0/a-25:0) => DG(20:0/a-25:0/0:0) + Phosphate; catalyst: Phosphatidate phosphatase LPIN1 (LPIN1)
5. DG(20:0/a-25:0/0:0) + Isononadecanoyl-CoA => Coenzyme A + TG(20:0/a-25:0/i-19:0); catalyst: Diacylglycerol O-acyltransferase 1 (DGAT1)

Linked pathways:
Glycolysis via Dihydroxyacetone phosphate

References:
PMID 18238778, PMID 21873652, PMID 16214399, PMID 8944226, PMID 24549054, PMID 7772607, PMID 14702039, PMID 17974005